Glycolysis / Gluconeogenesis in Helicobacter felis (strain ATCC 49179 / NCTC 12436 / CS1)
Subsystem of Path2Models BMID000000141583, a genome-scale metabolic model of Helicobacter felis (strain ATCC 49179 / NCTC 12436 / CS1). It holds 37 reactions and 36 genes.
The model assigns no subsystems; reactions are grouped by the KEGG pathway of their KEGG reaction, so a group may be only a fragment of its pathway. Arrows are two-way because the pipeline did not curate directions.

1. D-fructose-1,6-bisphosphate D-glyceraldehyde-3-phosphate-lyase (glycerone-phosphate-forming), EC 4.1.2.13
   D-fructofuranose 1,6-bisphosphate(4-) <=> D-glyceraldehyde 3-phosphate + glycerone phosphate  (intracellular)
   Genes: HFELIS_RS05780 or MetaCyc_GHMC_1163_MONOMER
   KEGG R01068, R01070

2. D-glyceraldehyde-3-phosphate:NAD+ oxidoreductase (phosphorylating), EC 1.2.1.12, 1.2.1.13, 1.2.1.59
   H(+) + NADH(2-) + 3-phosphonato-D-glyceroyl phosphate(4-) <=> D-glyceraldehyde 3-phosphate + NAD(+) + phosphate  (intracellular)
   Genes: gap or MetaCyc_GHMC_809_MONOMER
   KEGG R01061

3. D-glyceraldehyde-3-phosphate aldose-ketose-isomerase, EC 5.3.1.1
   glycerone phosphate <=> D-glyceraldehyde 3-phosphate  (intracellular)
   Genes: HFELIS_RS07025 or MetaCyc_GHMC_1412_MONOMER
   KEGG R01015

4. D-glyceraldehyde-3-phosphate:NADP+ oxidoreductase (phosphorylating), EC 1.2.1.13, 1.2.1.59
   H(+) + 3-phosphonato-D-glyceroyl phosphate(4-) + NADPH <=> NADP(+) + D-glyceraldehyde 3-phosphate + phosphate  (intracellular)
   Genes: gap or MetaCyc_GHMC_809_MONOMER
   KEGG R01063

5. D-glyceraldehyde 3-phosphate:NADP+ oxidoreductase, EC 1.2.1.9
   H2O + NADP(+) + D-glyceraldehyde 3-phosphate <=> 2 H(+) + 3-phospho-D-glycerate + NADPH  (intracellular)
   Genes: MetaCyc_GHMC_809_MONOMER
   KEGG R01058

6. 2-Phospho-D-glycerate 2,3-phosphomutase, EC 5.4.2.1, 5.4.2.4
   3-phospho-D-glycerate <=> 2-phospho-D-glycerate  (intracellular)
   Genes: gpmI or MetaCyc_GHMC_972_MONOMER
   KEGG R01518

7. 2-phospho-D-glycerate hydro-lyase (phosphoenolpyruvate-forming), EC 4.2.1.11
   H2O + phosphoenolpyruvate <=> 2-phospho-D-glycerate  (intracellular)
   Genes: eno or MetaCyc_GHMC_977_MONOMER
   KEGG R00658

8. ATP:3-phospho-D-glycerate 1-phosphotransferase, EC 2.7.2.3
   3-phosphonato-D-glyceroyl phosphate(4-) + ADP <=> 3-phospho-D-glycerate + ATP  (intracellular)
   Genes: HFELIS_RS04035 or MetaCyc_GHMC_810_MONOMER
   KEGG R01512

9. D-glyceraldehyde-3-phosphate:ferredoxin oxidoreductase, EC 1.2.7.5, 1.2.7.6
   2 H(+) + 3-phospho-D-glycerate + 2 reduced ferredoxin <=> 2 oxidized ferredoxin + H2O + D-glyceraldehyde 3-phosphate  (intracellular)
   KEGG R07159

10. pyruvate:ferredoxin 2-oxidoreductase (CoA-acetylating), EC 1.2.7.-, 1.2.7.1
   H(+) + CO(2) + reduced ferredoxin + acetyl-CoA(4-) <=> CoA + oxidized ferredoxin + pyruvate  (intracellular)
   Genes: HFELIS_RS03870 or HFELIS_RS03875 or HFELIS_RS03880 or HFELIS_RS03885 or MetaCyc_GHMC_776_MONOMER or MetaCyc_GHMC_777_MONOMER or MetaCyc_GHMC_778_MONOMER
   KEGG R01196

11. ATP:pyruvate 2-O-phosphotransferase, EC 2.7.1.40
   pyruvate + ATP <=> H(+) + ADP + phosphoenolpyruvate  (intracellular)
   Genes: ndk or ppsA or MetaCyc_GHMC_128_MONOMER
   KEGG R00200

12. ATP:oxaloacetate carboxy-lyase (transphosphorylating;phosphoenolpyruvate-forming), EC 4.1.1.49
   CO(2) + ADP + phosphoenolpyruvate <=> ATP + oxaloacetate  (intracellular)
   Genes: HFELIS_RS05405
   KEGG R00341

13. GTP:oxaloacetate carboxy-lyase (adding GTP;phosphoenolpyruvate-forming), EC 4.1.1.32
   H(+) + oxaloacetate + GTP <=> CO(2) + GDP(2-) + phosphoenolpyruvate  (intracellular)
   Genes: HFELIS_RS05405
   KEGG R00431

14. ITP:oxaloacetate carboxy-lyase (adding ITP; phosphoenolpyruvate-forming), EC 4.1.1.32, 4.1.1.49
   H(+) + CO(2) + phosphoenolpyruvate + IDP <=> ITP(3-) + oxaloacetate  (intracellular)
   Genes: HFELIS_RS05405
   KEGG R00726

15. pyruvate:thiamin diphosphate acetaldehydetransferase (decarboxylating), EC 1.2.4.1, 2.2.1.6, 4.1.1.1
   H(+) + H(+) + pyruvate + Thiamine diphosphate <=> CO(2) + 2-Hydroxyethyl-ThPP  (intracellular)
   Genes: HFELIS_RS03870 or HFELIS_RS03875 or HFELIS_RS03880 or HFELIS_RS03885
   KEGG R00014

16. R03270, EC 1.2.4.1
   H(+) + [Dihydrolipoyllysine-residue acetyltransferase] S-acetyldihydrolipoyllysine + Thiamine diphosphate <=> 2-Hydroxyethyl-ThPP + Enzyme N6-(lipoyl)lysine  (intracellular)
   Genes: HFELIS_RS03870 or HFELIS_RS03875 or HFELIS_RS03880 or HFELIS_RS03885
   KEGG R03270

17. enzyme N6-(dihydrolipoyl)lysine:NAD+ oxidoreductase, EC 1.8.1.4
   H(+) + NADH(2-) + Enzyme N6-(lipoyl)lysine <=> dihydrolipoylprotein + NAD(+)  (intracellular)
   Genes: HFELIS_RS04610 or HFELIS_RS04615 or HFELIS_RS04620 or HFELIS_RS04625 or HFELIS_RS03870 or HFELIS_RS03875 or HFELIS_RS03880 or HFELIS_RS03885
   KEGG R07618

18. acetyl-CoA:enzyme N6-(dihydrolipoyl)lysine S-acetyltransferase, EC 2.3.1.12
   dihydrolipoylprotein + acetyl-CoA(4-) <=> CoA + [Dihydrolipoyllysine-residue acetyltransferase] S-acetyldihydrolipoyllysine  (intracellular)
   Genes: HFELIS_RS03870 or HFELIS_RS03875 or HFELIS_RS03880 or HFELIS_RS03885
   KEGG R02569

19. (S)-Lactate:NAD+ oxidoreductase, EC 1.1.1.27
   H(+) + NADH(2-) + pyruvate <=> (S)-lactate + NAD(+)  (intracellular)
   KEGG R00703

20. ethanol:NAD+ oxidoreductase, EC 1.1.1.1, 1.1.1.6, 1.1.1.71, 1.1.1.78
   H(+) + NADH(2-) + acetaldehyde <=> ethanol + NAD(+)  (intracellular)
   KEGG R00754

21. Ethanol:NADP+ oxidoreductase, EC 1.1.1.1, 1.1.1.184, 1.1.1.191, 1.1.1.2, 1.1.1.21, 1.1.1.215, 1.1.1.263, 1.1.1.265, 1.1.1.283, 1.1.1.71, 1.1.1.72, 1.1.1.79, 1.1.1.91
   H(+) + NADPH + acetaldehyde <=> ethanol + NADP(+)  (intracellular)
   Genes: MetaCyc_GHMC_862_MONOMER
   KEGG R00746

22. D-Fructose-1,6-bisphosphate 1-phosphohydrolase, EC 3.1.3.11
   H2O + D-fructofuranose 1,6-bisphosphate(4-) <=> beta-D-fructofuranose 6-phosphate(2-) + phosphate  (intracellular)
   Genes: HFELIS_RS07435 or MetaCyc_GHMC_1495_MONOMER
   KEGG R00762, R04780

23. alpha-D-Glucose 6-phosphate ketol-isomerase, EC 5.3.1.9
   beta-D-fructofuranose 6-phosphate(2-) <=> alpha-D-glucose 6-phosphate(2-)  (intracellular)
   Genes: pgi or MetaCyc_GHMC_484_MONOMER
   KEGG R02740

24. alpha-D-Glucose 1-phosphate 1,6-phosphomutase, EC 5.4.2.10, 5.4.2.2, 5.4.2.5, 5.4.2.6, 5.4.2.8
   alpha-D-glucose 6-phosphate(2-) <=> alpha-D-glucose 1-phosphate(2-)  (intracellular)
   Genes: HFELIS_RS04140
   KEGG R00959

25. alpha-D-Glucose 6-phosphate ketol-isomerase, EC 5.1.3.15, 5.3.1.9
   alpha-D-glucose 6-phosphate(2-) <=> beta-D-glucose 6-phosphate(2-)  (intracellular)
   Genes: pgi
   KEGG R02739

26. D-glucose-6-phosphate aldose-ketose-isomerase, EC 5.3.1.9
   beta-D-fructofuranose 6-phosphate(2-) <=> beta-D-glucose 6-phosphate(2-)  (intracellular)
   Genes: pgi or MetaCyc_GHMC_484_MONOMER
   KEGG R00771, R03321

27. ATP:beta-D-glucose 6-phosphotransferase, EC 2.7.1.1, 2.7.1.2
   H(+) + beta-D-glucose 6-phosphate(2-) + ADP <=> beta-D-glucose + ATP  (intracellular)
   Genes: HFELIS_RS02405 or MetaCyc_GHMC_483_MONOMER
   KEGG R01600

28. Polyphosphate:D-glucose 6-phosphotransferase, EC 2.7.1.63
   beta-D-glucose + an oligophosphate <=> an oligophosphate + beta-D-glucose 6-phosphate(2-)  (intracellular)
   Genes: HFELIS_RS02405
   KEGG R02187

29. Polyphosphate:D-glucose 6-phosphotransferase, EC 2.7.1.63
   an oligophosphate + alpha-D-glucose <=> an oligophosphate + alpha-D-glucose 6-phosphate(2-)  (intracellular)
   Genes: HFELIS_RS02405
   KEGG R02189

30. ATP:alpha-D-glucose 6-phosphotransferase, EC 2.7.1.1, 2.7.1.2
   H(+) + alpha-D-glucose 6-phosphate(2-) + ADP <=> ATP + alpha-D-glucose  (intracellular)
   Genes: HFELIS_RS02405
   KEGG R01786

31. alpha-D-Glucose 6-phosphate phosphohydrolase, EC 3.1.3.9
   H2O + alpha-D-glucose 6-phosphate(2-) <=> phosphate + alpha-D-glucose  (intracellular)
   Genes: HFELIS_RS02405
   KEGG R01788

32. ADP:D-glucose 6-phosphotransferase, EC 2.7.1.147
   H(+) + AMP + alpha-D-glucose 6-phosphate(2-) <=> ADP + alpha-D-glucose  (intracellular)
   Genes: HFELIS_RS02405
   KEGG R09085

33. D-glucose 1-epimerase, EC 5.1.3.3
   beta-D-glucose <=> alpha-D-glucose  (intracellular)
   KEGG R01602

34. ADP:D-glucose 6-phosphotransferase, EC 2.7.1.147
   H(+) + AMP + beta-D-glucose 6-phosphate(2-) <=> beta-D-glucose + ADP  (intracellular)
   Genes: HFELIS_RS02405
   KEGG R09086

35. ATP:D-fructose-6-phosphate 1-phosphotransferase, EC 2.7.1.11
   H(+) + D-fructofuranose 1,6-bisphosphate(4-) + ADP <=> ATP + beta-D-fructofuranose 6-phosphate(2-)  (intracellular)
   Genes: HFELIS_RS07435
   KEGG R00756, R04779

36. ADP:D-fructose-6-phosphate 1-phosphotransferase, EC 2.7.1.146
   H(+) + AMP + D-fructofuranose 1,6-bisphosphate(4-) <=> ADP + beta-D-fructofuranose 6-phosphate(2-)  (intracellular)
   Genes: HFELIS_RS07435
   KEGG R05805, R09084

37. Acetate:CoA ligase (ADP-forming), EC 6.2.1.13
   CoA + acetate + ATP <=> acetyl-CoA(4-) + ADP + phosphate  (intracellular)
   Genes: MetaCyc_GHMC_456_MONOMER
   KEGG R00229

Genes: HFELIS_RS05780, MetaCyc_GHMC_1163_MONOMER, eno, MetaCyc_GHMC_977_MONOMER, gpmI, MetaCyc_GHMC_972_MONOMER, gap, MetaCyc_GHMC_809_MONOMER, HFELIS_RS07025, MetaCyc_GHMC_1412_MONOMER, HFELIS_RS07435, MetaCyc_GHMC_1495_MONOMER, pgi, MetaCyc_GHMC_484_MONOMER, HFELIS_RS04140, HFELIS_RS02405, MetaCyc_GHMC_483_MONOMER, HFELIS_RS04035, MetaCyc_GHMC_810_MONOMER, HFELIS_RS03870, HFELIS_RS03875, HFELIS_RS03880, HFELIS_RS03885, MetaCyc_GHMC_776_MONOMER, MetaCyc_GHMC_777_MONOMER, MetaCyc_GHMC_778_MONOMER, ndk, ppsA, MetaCyc_GHMC_128_MONOMER, HFELIS_RS05405, HFELIS_RS04610, HFELIS_RS04615, HFELIS_RS04620, HFELIS_RS04625, MetaCyc_GHMC_862_MONOMER, MetaCyc_GHMC_456_MONOMER